One subsystem of AGORA2 Staphylococcus aureus M1083, a genome-scale metabolic model of Staphylococcus aureus M1083, version 2.01: 5 reactions and 3 genes.

1. beta-fructofuranosidase, EC 3.2.1.26
   H2O + Sucrose 6-phosphate => D-Fructose + D-Glucose 6-phosphate  (cytosol)

2. Alpha-Glucosidase, EC 3.2.1.20
   H2O + Maltose => 2 D-glucose  (cytosol)
   Genes: WW3_RS10800

3. maltose-6-phosphate hydrolase, EC 3.2.1.122
   H2O + Maltose 6-phosphate => D-Glucose 6-phosphate + D-glucose  (cytosol)

4. maltose O-acetyltransferase, EC 2.3.1.79
   Acetyl-CoA + Maltose <=> Acetyl-maltose + CoA  (cytosol)
   Genes: WW3_RS16100

5. trehalose-6-phosphate hydrolase, EC 3.2.1.93
   H2O + alpha,alpha-Trehalose 6-phosphate => D-Glucose 6-phosphate + D-glucose  (cytosol)
   Genes: WW3_RS05945

Genes: WW3_RS10800, WW3_RS16100, WW3_RS05945

Subsystem: Starch and sucrose metabolism